iNmo686_input (zoey-rw/soil_microbe_GEMs): Glycolysis / Gluconeogenesis
Organism: an organism or community that the file does not name
11 reactions and 20 genes.
The model file names no subsystems; reactions are grouped by the subsystem or pathway that their identifiers have in BiGG, VMH, KEGG or MetaCyc, so a group may be only a fragment of its pathway.

1. 2-Phospho-D-glycerate hydro-lyase (rxn00459_c0), EC 4.2.1.11
   2-Phospho-D-glycerate <=> H2O + Phosphoenolpyruvate  (cytosol)
   Genes: NITMOv2_RS15730

2. Acetaldehyde:NAD+ oxidoreductase (rxn00506_c0), EC 1.2.1.3, 1.2.1.5
   H2O + NAD + Acetaldehyde <=> NADH + Acetate + 2 H+  (cytosol)
   Genes: NITMOv2_RS19755

3. Acetate:CoA ligase (AMP-forming) (rxn00175_c0), EC 6.2.1.1
   ATP + CoA + Acetate => PPi + AMP + Acetyl-CoA + H+  (cytosol)
   Genes: NITMOv2_RS14580

4. D-Glyceraldehyde-3-phosphate ketol-isomerase (rxn00747_c0), EC 5.3.1.1
   Glyceraldehyde3-phosphate <=> Glycerone-phosphate  (cytosol)
   Genes: NITMOv2_RS04515

5. D-Glyceraldehyde-3-phosphate:NAD+ oxidoreductase(phosphorylating) (rxn00781_c0), EC 1.2.1.12, 1.2.1.59
   NAD + Phosphate + Glyceraldehyde3-phosphate <=> NADH + H+ + 1,3-Bisphospho-D-glycerate  (cytosol)
   Genes: NITMOv2_RS04525 or NITMOv2_RS12285

6. ATP:3-phospho-D-glycerate 1-phosphotransferase (rxn01100_c0), EC 2.7.2.3
   ATP + 3-Phosphoglycerate <=> ADP + 1,3-Bisphospho-D-glycerate  (cytosol)
   Genes: NITMOv2_RS04520

7. 2-Phospho-D-glycerate 2,3-phosphomutase (rxn01106_c0), EC 5.4.2.1, 5.4.2.11, 5.4.2.12
   2-Phospho-D-glycerate <=> 3-Phosphoglycerate  (cytosol)
   Genes: NITMOv2_RS01780

8. alpha-D-Glucose 1-phosphate 1,6-phosphomutase (rxn00704_c0), EC 5.4.2.2, 5.4.2.5
   Glucose-1-phosphate <=> D-glucose-6-phosphate  (cytosol)
   Genes: NITMOv2_RS09500 or NITMOv2_RS15955 or NITMOv2_RS09230

9. ATP:D-glucose 6-phosphotransferase (rxn01169_c0), EC 2.7.1.1, 2.7.1.2
   ATP + beta-D-Glucose => ADP + H+ + beta-D-Glucose 6-phosphate  (cytosol)
   Genes: NITMOv2_RS01215

10. pyruvate:thiamin diphosphate acetaldehydetransferase (rxn00011_c0), EC 1.2.4.1, 2.2.1.6, 4.1.1.1
   CO2 + 2-Hydroxyethyl-ThPP <=> Pyruvate + TPP + H+  (cytosol)
   Genes: (NITMOv2_RS03920 and NITMOv2_RS03925) or NITMOv2_RS18600 or (NITMOv2_RS00285 and NITMOv2_RS00290) or NITMOv2_RS14525

11. ATP:pyruvate O2-phosphotransferase (rxn00148_c0), EC 2.7.1.40
   ATP + Pyruvate => ADP + Phosphoenolpyruvate + H+  (cytosol)
   Genes: NITMOv2_RS21190 or NITMOv2_RS04875 Closed in the default model.